A KEGG organism pathway
Organism: Shewanella sp. Arc9-LZ (Prokaryotes > Bacteria > other Gammaproteobacteria > Shewanella) (part 1 of 2)
Projected from a reference pathway through KEGG orthologs, so not all of it need apply to this organism.

Reaction sequence 1:
1. beta-D-Glucose 6-phosphate <=> D-Glucono-1,5-lactone 6-phosphate. beta-D-Glucose 6-phosphate + NADP+ <=> D-Glucono-1,5-lactone 6-phosphate + NADPH + H+ (R02736, EC 1.1.1.363, 1.1.1.49). Catalysed by glucose-6-phosphate 1-dehydrogenase: zwf (GUY17_09930). Alternatively: beta-D-Glucose 6-phosphate + NAD+ <=> D-Glucono-1,5-lactone 6-phosphate + NADH + H+ (R10907, EC 1.1.1.363). Catalysed by glucose-6-phosphate 1-dehydrogenase: zwf.
2. D-Glucono-1,5-lactone 6-phosphate <=> 6-Phospho-D-gluconate. D-Glucono-1,5-lactone 6-phosphate + H2O <=> 6-Phospho-D-gluconate (R02035, EC 3.1.1.31). Catalysed by 6-phosphogluconolactonase: pgl (GUY17_09935).
3. 6-Phospho-D-gluconate <=> D-Ribulose 5-phosphate. 6-Phospho-D-gluconate + NADP+ <=> D-Ribulose 5-phosphate + CO2 + NADPH + H+ (R01528, EC 1.1.1.44). Catalysed by 6-phosphogluconate dehydrogenase: gndA (GUY17_14620). Alternatively: 6-Phospho-D-gluconate + NAD+ <=> D-Ribulose 5-phosphate + CO2 + NADH + H+ (R10221, EC 1.1.1.343). Catalysed by 6-phosphogluconate dehydrogenase: gndA.
4. D-Ribulose 5-phosphate <=> D-Xylulose 5-phosphate (R01529, EC 5.1.3.1). Catalysed by ribulose-phosphate 3-epimerase: GUY17_02005.
5. From the product of step 3: D-Ribulose 5-phosphate <=> D-Ribose 5-phosphate. D-Ribose 5-phosphate <=> D-Ribulose 5-phosphate (R01056, EC 5.3.1.6). Catalysed by ribose 5-phosphate isomerase A: rpiA (GUY17_04620).
6. D-Ribose 5-phosphate + D-Xylulose 5-phosphate <=> Sedoheptulose 7-phosphate + D-Glyceraldehyde 3-phosphate. Sedoheptulose 7-phosphate + D-Glyceraldehyde 3-phosphate <=> D-Ribose 5-phosphate + D-Xylulose 5-phosphate (R01641, EC 2.2.1.1). Catalysed by transketolase: tkt (GUY17_17115).
7. Sedoheptulose 7-phosphate + D-Glyceraldehyde 3-phosphate <=> D-Erythrose 4-phosphate + D-Fructose 6-phosphate (R08575, EC 2.2.1.2). Catalysed by transaldolase: tal (GUY17_15550).
8. D-Erythrose 4-phosphate + D-Xylulose 5-phosphate <=> D-Fructose 6-phosphate + D-Glyceraldehyde 3-phosphate. D-Fructose 6-phosphate + D-Glyceraldehyde 3-phosphate <=> D-Erythrose 4-phosphate + D-Xylulose 5-phosphate (R01067, EC 2.2.1.1). Catalysed by transketolase: tkt.
9. D-Fructose 6-phosphate <=> alpha-D-Glucose 6-phosphate. alpha-D-Glucose 6-phosphate <=> D-Fructose 6-phosphate (R13199, EC 5.3.1.9). Catalysed by glucose-6-phosphate isomerase: GUY17_15555.
10. alpha-D-Glucose 6-phosphate <=> beta-D-Glucose 6-phosphate (R02739, EC 5.1.3.15, 5.3.1.9). Catalysed by glucose-6-phosphate 1-epimerase: GUY17_12260; glucose-6-phosphate isomerase: GUY17_15555.

Reaction sequence 2:
1. Oxaloacetate + Propanoyl-CoA <=> 2-Methylcitrate. 2-Methylcitrate + CoA <=> Propanoyl-CoA + Oxaloacetate + H2O (R00931, EC 2.3.3.5). Catalysed by 2-methylcitrate synthase: prpC (GUY17_09755).
2. 2-Methylcitrate <=> 2-Methyl-trans-aconitate. 2-Methylcitrate <=> 2-Methyl-trans-aconitate + H2O (R11263, EC 4.2.1.117). Catalysed by 2-methylcitrate dehydratase (2-methyl-trans-aconitate forming): acnD (GUY17_09760).
3. 2-Methyl-trans-aconitate <=> (Z)-But-2-ene-1,2,3-tricarboxylate (R11264, EC 5.3.3.-). Catalysed by 2-methylaconitate isomerase: prpF (GUY17_09765).
* Alternative to steps 2-3: 2-Methylcitrate <=> (Z)-But-2-ene-1,2,3-tricarboxylate. 2-Methylcitrate <=> (Z)-But-2-ene-1,2,3-tricarboxylate + H2O (R04424, EC 4.2.1.79). Catalysed by 2-methylcitrate dehydratase: prpD (GUY17_05905).
4. (Z)-But-2-ene-1,2,3-tricarboxylate <=> (2S,3R)-3-Hydroxybutane-1,2,3-tricarboxylate. (2S,3R)-3-Hydroxybutane-1,2,3-tricarboxylate <=> (Z)-But-2-ene-1,2,3-tricarboxylate + H2O (R04425, EC 4.2.1.99). Catalysed by aconitate hydratase 2 / 2-methylisocitrate dehydratase: acnB (GUY17_19540); aconitate hydratase A / 2-methylisocitrate dehydratase: acnA (GUY17_01225).
5. (2S,3R)-3-Hydroxybutane-1,2,3-tricarboxylate <=> Succinate. (2S,3R)-3-Hydroxybutane-1,2,3-tricarboxylate <=> Pyruvate + Succinate (R00409, EC 4.1.3.30). Catalysed by isocitrate/methylisocitrate lyase: GUY17_03930, aceA (GUY17_06040); methylisocitrate lyase: prpB (GUY17_09750).
6. Succinate <=> Fumarate. Quinone + Succinate <=> Hydroquinone + Fumarate (R02164, EC 1.3.5.1). Catalysed by succinate dehydrogenase flavoprotein subunit: GUY17_02545, GUY17_16800; succinate dehydrogenase flavoprotein subunit: sdhA (GUY17_12440); succinate dehydrogenase iron-sulfur subunit: GUY17_12435; succinate dehydrogenase cytochrome b subunit: sdhC (GUY17_12450); succinate dehydrogenase membrane anchor subunit: sdhD (GUY17_12445); succinate dehydrogenase iron-sulfur subunit: GUY17_02550, GUY17_16805; succinate dehydrogenase subunit C: GUY17_02540, GUY17_16795.
7. Fumarate <=> (S)-Malate. (S)-Malate <=> Fumarate + H2O (R01082, EC 4.2.1.2). Catalysed by fumarate hydratase, class I: GUY17_11480; fumarate hydratase, class II: aspA (GUY17_01220).
8. (S)-Malate <=> Oxaloacetate. (S)-Malate + NAD+ <=> Oxaloacetate + NADH + H+ (R00342, EC 1.1.1.37). Catalysed by malate dehydrogenase: mdh (GUY17_03740).

Reaction sequence 3:
1. beta-D-Glucose 6-phosphate <=> D-Glucono-1,5-lactone 6-phosphate. Reaction R02736 (zwf), as in step 1 of reaction sequence 1.
2. D-Glucono-1,5-lactone 6-phosphate <=> 6-Phospho-D-gluconate. Reaction R02035 (pgl), as in step 2 of reaction sequence 1.
3. 6-Phospho-D-gluconate <=> 2-Dehydro-3-deoxy-6-phospho-D-gluconate. 6-Phospho-D-gluconate <=> 2-Dehydro-3-deoxy-6-phospho-D-gluconate + H2O (R02036, EC 4.2.1.12). Catalysed by phosphogluconate dehydratase: GUY17_09940.
4. 2-Dehydro-3-deoxy-6-phospho-D-gluconate <=> D-Glyceraldehyde 3-phosphate + Pyruvate (R05605, EC 4.1.2.14). Catalysed by 2-dehydro-3-deoxyphosphogluconate aldolase / (4S)-4-hydroxy-2-oxoglutarate aldolase: GUY17_09945.

Reaction sequence 4:
1. Sulfate <=> Adenylyl sulfate. ATP + Sulfate <=> Diphosphate + Adenylyl sulfate (R00529, EC 2.7.7.4). Catalysed by sulfate adenylyltransferase subunit 1: cysN (GUY17_03680); sulfate adenylyltransferase subunit 2: cysD (GUY17_03675).
2. Adenylyl sulfate <=> 3'-Phosphoadenylyl sulfate. ATP + Adenylyl sulfate <=> ADP + 3'-Phosphoadenylyl sulfate (R00509, EC 2.7.1.25). Catalysed by adenylylsulfate kinase: cysC (GUY17_03690).
3. 3'-Phosphoadenylyl sulfate <=> Sulfite. Thioredoxin + 3'-Phosphoadenylyl sulfate <=> Thioredoxin disulfide + Sulfite + Adenosine 3',5'-bisphosphate (R02021, EC 1.8.4.8). Catalysed by phosphoadenosine phosphosulfate reductase: GUY17_03655.
4. Sulfite <=> Hydrogen sulfide. Hydrogen sulfide + 3 NADP+ + 3 H2O <=> Sulfite + 3 NADPH + 3 H+ (R00858, EC 1.8.1.2). Catalysed by sulfite reductase (NADPH) flavoprotein alpha-component: GUY17_03645; sulfite reductase (NADPH) hemoprotein beta-component: cysI (GUY17_03650).

Reaction sequence 5:
1. Nitrate => Nitrite. Nitrite + Acceptor + H2O <=> Nitrate + Reduced acceptor (R00798, EC 1.7.99.-). Catalysed by assimilatory nitrate reductase catalytic subunit: GUY17_12870; nitrate reductase (cytochrome): napA (GUY17_03040), napA (GUY17_07310); nitrate reductase (cytochrome), electron transfer subunit: GUY17_03035, GUY17_07315. Alternatively: 2 Ferrocytochrome + Nitrate <=> 2 Ferricytochrome + Nitrite + H2O (R03071, EC 1.9.6.1). Catalysed by nitrate reductase (cytochrome): napA.
2. Nitrite <=> Ammonia. Ammonia + 3 NAD+ + 2 H2O <=> Nitrite + 3 NADH + 3 H+ (R00787, EC 1.7.1.15). Catalysed by nitrite reductase (NADH) large subunit: nirB (GUY17_12850); nitrite reductase (NADH) small subunit: nirD (GUY17_12845). Alternatively: Ammonia + 2 H2O + 6 Ferricytochrome c <=> Nitrite + 6 Ferrocytochrome c + 6 H+ (R05712, EC 1.7.2.2). Catalysed by nitrite reductase (cytochrome c-552): GUY17_16205, nrfA (GUY17_17245).

Reaction sequence 6:
1. Acetyl-CoA <=> Acetyl phosphate. Acetyl-CoA + Orthophosphate <=> CoA + Acetyl phosphate (R00230, EC 2.3.1.8). Catalysed by phosphate acetyltransferase: GUY17_07690.
2. Acetyl phosphate <=> Acetate. ATP + Acetate <=> ADP + Acetyl phosphate (R00315, EC 2.7.2.1). Catalysed by acetate kinase: GUY17_07695.

Reaction sequence 7 (genes listed for only part of it):
1. CO2 + D-Ribulose 1,5-bisphosphate <=> 3-Phospho-D-glycerate. Reaction R00024. No gene is listed for this step.
2. 3-Phospho-D-glycerate <=> 3-Phospho-D-glyceroyl phosphate. ATP + 3-Phospho-D-glycerate <=> ADP + 3-Phospho-D-glyceroyl phosphate (R01512, EC 2.7.2.3). Catalysed by phosphoglycerate kinase: GUY17_17105.
3. 3-Phospho-D-glyceroyl phosphate <=> D-Glyceraldehyde 3-phosphate. D-Glyceraldehyde 3-phosphate + Orthophosphate + NAD+ <=> 3-Phospho-D-glyceroyl phosphate + NADH + H+ (R01061, EC 1.2.1.12). Catalysed by glyceraldehyde 3-phosphate dehydrogenase (phosphorylating): gap (GUY17_10160), GUY17_10170.
4. D-Glyceraldehyde 3-phosphate <=> Glycerone phosphate (R01015, EC 5.3.1.1). Catalysed by triosephosphate isomerase (TIM): GUY17_05315.
5. D-Glyceraldehyde 3-phosphate + Glycerone phosphate <=> D-Fructose 1,6-bisphosphate. D-Fructose 1,6-bisphosphate <=> Glycerone phosphate + D-Glyceraldehyde 3-phosphate (R01068, EC 4.1.2.13). Catalysed by fructose-bisphosphate aldolase, class II: GUY17_17100.
6. D-Fructose 1,6-bisphosphate <=> D-Fructose 6-phosphate. D-Fructose 1,6-bisphosphate + H2O <=> D-Fructose 6-phosphate + Orthophosphate (R00762, EC 3.1.3.11). Catalysed by fructose-1,6-bisphosphatase I: GUY17_02900.
7. D-Fructose 6-phosphate + D-Glyceraldehyde 3-phosphate <=> D-Erythrose 4-phosphate + D-Xylulose 5-phosphate. Reaction R01067 (tkt), as in step 8 of reaction sequence 1.
8. D-Erythrose 4-phosphate + Glycerone phosphate <=> Sedoheptulose 1,7-bisphosphate. Sedoheptulose 1,7-bisphosphate <=> Glycerone phosphate + D-Erythrose 4-phosphate (R01829, EC 4.1.2.13). Catalysed by fructose-bisphosphate aldolase, class II: GUY17_17100.
9. From the product of step 7: D-Erythrose 4-phosphate + D-Fructose 6-phosphate <=> Sedoheptulose 7-phosphate + D-Glyceraldehyde 3-phosphate. Reaction R08575 (tal), as in step 7 of reaction sequence 1.
10. From the product of step 8: Sedoheptulose 1,7-bisphosphate <=> Sedoheptulose 7-phosphate. Reaction R01845. No gene is listed for this step.
11. Sedoheptulose 7-phosphate + D-Glyceraldehyde 3-phosphate <=> D-Ribose 5-phosphate + D-Xylulose 5-phosphate. Reaction R01641 (tkt), as in step 6 of reaction sequence 1.
12. D-Ribose 5-phosphate <=> D-Ribulose 5-phosphate. Reaction R01056 (rpiA), as in step 5 of reaction sequence 1.
13. From the product of step 11: D-Xylulose 5-phosphate <=> D-Ribulose 5-phosphate. Reaction R01529 (GUY17_02005), as in step 4 of reaction sequence 1.
14. D-Ribulose 5-phosphate <=> D-Ribulose 1,5-bisphosphate. ATP + D-Ribulose 5-phosphate <=> ADP + D-Ribulose 1,5-bisphosphate (R01523, EC 2.7.1.19). Catalysed by phosphoribulokinase: GUY17_17530.

Reaction sequence 8 (genes listed for only part of it):
1. Acetyl-CoA <=> Pyruvate. Reaction R01196 or R10866. No gene is listed for this step.
2. Pyruvate <=> Phosphoenolpyruvate. ATP + Pyruvate + H2O <=> AMP + Phosphoenolpyruvate + Orthophosphate (R00199, EC 2.7.9.2). Catalysed by pyruvate, water dikinase: ppsA (GUY17_12210).
3. Phosphoenolpyruvate <=> Oxaloacetate. Orthophosphate + Oxaloacetate <=> H2O + Phosphoenolpyruvate + CO2 (R00345, EC 4.1.1.31). Catalysed by phosphoenolpyruvate carboxylase: GUY17_01020.
4. Oxaloacetate <=> (S)-Malate. Reaction R00342 (mdh), as in step 8 of reaction sequence 2.
5. (S)-Malate <=> Fumarate. Reaction R01082 (GUY17_11480, aspA), as in step 7 of reaction sequence 2.
6. Fumarate <=> Succinate. Reaction R02164 (GUY17_02545, GUY17_16800, sdhA, GUY17_12435, sdhC, sdhD, GUY17_02550, GUY17_16805, GUY17_02540, GUY17_16795), as in step 6 of reaction sequence 2.
7. Succinate <=> Succinyl-CoA. ATP + Succinate + CoA <=> ADP + Orthophosphate + Succinyl-CoA (R00405, EC 6.2.1.5). Catalysed by succinyl-CoA synthetase alpha subunit: sucD (GUY17_12415); succinyl-CoA synthetase beta subunit: sucC (GUY17_12420).
8. Succinyl-CoA <=> 2-Oxoglutarate. Reaction R01197. No gene is listed for this step.
9. 2-Oxoglutarate <=> Isocitrate. Isocitrate + NADP+ <=> 2-Oxoglutarate + CO2 + NADPH + H+ (R00267, EC 1.1.1.42). Catalysed by isocitrate dehydrogenase: GUY17_12065.
10. Isocitrate <=> cis-Aconitate. Isocitrate <=> cis-Aconitate + H2O (R01900, EC 4.2.1.3). Catalysed by aconitate hydratase 2 / 2-methylisocitrate dehydratase: acnB; aconitate hydratase A / 2-methylisocitrate dehydratase: acnA.
11. cis-Aconitate <=> Citrate. Citrate <=> cis-Aconitate + H2O (R01325, EC 4.2.1.3). Catalysed by aconitate hydratase 2 / 2-methylisocitrate dehydratase: acnB; aconitate hydratase A / 2-methylisocitrate dehydratase: acnA.
12. Citrate <=> (3S)-Citryl-CoA. Reaction R01322. No gene is listed for this step.
13. (3S)-Citryl-CoA <=> Oxaloacetate + Acetyl-CoA. Reaction R00354. No gene is listed for this step.

Reaction sequence 9 (genes listed for only part of it):
1. Glycine <=> L-Serine. 5,10-Methylenetetrahydrofolate + Glycine + H2O <=> Tetrahydrofolate + L-Serine (R00945, EC 2.1.2.1). Catalysed by glycine hydroxymethyltransferase: GUY17_05530.
2. L-Serine <=> Hydroxypyruvate. L-Serine + Glyoxylate <=> Hydroxypyruvate + Glycine (R00588, EC 2.6.1.45). Catalysed by alanine-glyoxylate transaminase / serine-glyoxylate transaminase / serine-pyruvate transaminase: GUY17_02230.
3. Hydroxypyruvate <=> D-Glycerate. D-Glycerate + NAD+ <=> Hydroxypyruvate + NADH + H+ (R01388, EC 1.1.1.29). Catalysed by glycerate dehydrogenase: GUY17_16295.
4. D-Glycerate <=> 2-Phospho-D-glycerate. D-Glycerate + ATP <=> 2-Phospho-D-glycerate + ADP (R08572, EC 2.7.1.165). Catalysed by glycerate 2-kinase: GUY17_06920.
5. 2-Phospho-D-glycerate <=> Phosphoenolpyruvate. 2-Phospho-D-glycerate <=> Phosphoenolpyruvate + H2O (R00658, EC 4.2.1.11). Catalysed by enolase 1/2/3: GUY17_05625.
6. Phosphoenolpyruvate <=> Oxaloacetate. Reaction R00345 (GUY17_01020), as in step 3 of reaction sequence 8.
7. Oxaloacetate <=> (S)-Malate. Reaction R00342 (mdh), as in step 8 of reaction sequence 2.
8. (S)-Malate <=> L-Malyl-CoA. Reaction R01256. No gene is listed for this step.
9. L-Malyl-CoA <=> Glyoxylate. Reaction R00473. No gene is listed for this step.
10. Glyoxylate <=> Glycine. Reaction R00588 (GUY17_02230), as in step 2 of reaction sequence 9.

Further reactions:
* 3-Hydroxypropionyl-CoA <=> Propenoyl-CoA. 3-Hydroxypropionyl-CoA <=> Propenoyl-CoA + H2O (R03045, EC 4.2.1.17). Catalysed by 3-hydroxyacyl-CoA dehydrogenase / enoyl-CoA hydratase / 3-hydroxybutyryl-CoA epimerase: fadJ (GUY17_14300); 3-hydroxyacyl-CoA dehydrogenase / enoyl-CoA hydratase / 3-hydroxybutyryl-CoA epimerase / enoyl-CoA isomerase: fadB (GUY17_00065).
* Propenoyl-CoA <=> Propanoyl-CoA. Propanoyl-CoA + NADP+ <=> Propenoyl-CoA + NADPH + H+ (R00919, EC 1.3.1.-). Catalysed by acrylyl-CoA reductase (NADPH): GUY17_04190.
* Crotonoyl-CoA <=> (S)-3-Hydroxybutanoyl-CoA. (S)-3-Hydroxybutanoyl-CoA <=> Crotonoyl-CoA + H2O (R03026, EC 4.2.1.17). Catalysed by 3-hydroxyacyl-CoA dehydrogenase / enoyl-CoA hydratase / 3-hydroxybutyryl-CoA epimerase: fadJ; 3-hydroxyacyl-CoA dehydrogenase / enoyl-CoA hydratase / 3-hydroxybutyryl-CoA epimerase / enoyl-CoA isomerase: fadB.
* (S)-3-Hydroxybutanoyl-CoA <=> Acetoacetyl-CoA. (S)-3-Hydroxybutanoyl-CoA + NAD+ <=> Acetoacetyl-CoA + NADH + H+ (R01975, EC 1.1.1.35). Catalysed by 3-hydroxyacyl-CoA dehydrogenase / enoyl-CoA hydratase / 3-hydroxybutyryl-CoA epimerase: fadJ; 3-hydroxyacyl-CoA dehydrogenase / enoyl-CoA hydratase / 3-hydroxybutyryl-CoA epimerase / enoyl-CoA isomerase: fadB.
* Acetoacetyl-CoA <=> Acetyl-CoA. 2 Acetyl-CoA <=> CoA + Acetoacetyl-CoA (R00238, EC 2.3.1.16, 2.3.1.9). Catalysed by acetyl-CoA C-acetyltransferase: GUY17_13675; acetyl-CoA acyltransferase: fadA (GUY17_00060), GUY17_10870, fadI (GUY17_14305).
* Acetaldehyde <=> Acetyl-CoA. Acetaldehyde + CoA + NAD+ <=> Acetyl-CoA + NADH + H+ (R00228, EC 1.2.1.10). Catalysed by acetaldehyde dehydrogenase / alcohol dehydrogenase: adhE (GUY17_09960).
* Oxaloacetate + Acetyl-CoA <=> Citrate. Citrate + CoA <=> Acetyl-CoA + H2O + Oxaloacetate (R00351, EC 2.3.3.1, 2.3.3.5). Catalysed by citrate synthase: GUY17_12455; 2-methylcitrate synthase: prpC.
* Isocitrate <=> Oxalosuccinate. Isocitrate + NADP+ <=> Oxalosuccinate + NADPH + H+ (R01899, EC 1.1.1.42). Catalysed by isocitrate dehydrogenase: GUY17_12065.
* Oxalosuccinate <=> 2-Oxoglutarate. Oxalosuccinate <=> 2-Oxoglutarate + CO2 (R00268, EC 1.1.1.42). Catalysed by isocitrate dehydrogenase: GUY17_12065.
* 2-Oxoglutarate <=> L-Glutamate. L-Glutamate + NADP+ + H2O <=> 2-Oxoglutarate + Ammonia + NADPH + H+ (R00248, EC 1.4.1.13). Catalysed by glutamate synthase (NADPH) large chain: gltB (GUY17_15805); glutamate synthase (NADPH) small chain: GUY17_15810.
* 5-Aminopentanoate <=> 5-Oxopentanoate. 5-Aminopentanoate + 2-Oxoglutarate <=> 5-Oxopentanoate + L-Glutamate (R02274, EC 2.6.1.48). Catalysed by 4-aminobutyrate aminotransferase / (S)-3-amino-2-methylpropionate transaminase / 5-aminovalerate transaminase: gabT (GUY17_16050).
* 5-Oxopentanoate <=> Glutarate. 5-Oxopentanoate + NAD+ + H2O <=> Glutarate + NADH + H+ (R02401, EC 1.2.1.20). Catalysed by succinate-semialdehyde dehydrogenase / glutarate-semialdehyde dehydrogenase: GUY17_09475, GUY17_10700, GUY17_11645, gabD (GUY17_16055).
* L-Lysine <=> D-Lysine (R00460, EC 5.1.1.10). Catalysed by amino-acid racemase: GUY17_09955.
* 5-Carboxy-2-pentenoyl-CoA <=> (3S)-3-Hydroxyadipyl-CoA. 5-Carboxy-2-pentenoyl-CoA + H2O <=> (3S)-3-Hydroxyadipyl-CoA (R06942, EC 4.2.1.17). Catalysed by 3-hydroxyacyl-CoA dehydrogenase / enoyl-CoA hydratase / 3-hydroxybutyryl-CoA epimerase: fadJ; 3-hydroxyacyl-CoA dehydrogenase / enoyl-CoA hydratase / 3-hydroxybutyryl-CoA epimerase / enoyl-CoA isomerase: fadB.
* (3S)-3-Hydroxyadipyl-CoA <=> 3-Oxoadipyl-CoA. (3S)-3-Hydroxyadipyl-CoA + NAD+ <=> 3-Oxoadipyl-CoA + NADH + H+ (R06941, EC 1.1.1.35). Catalysed by 3-hydroxyacyl-CoA dehydrogenase / enoyl-CoA hydratase / 3-hydroxybutyryl-CoA epimerase: fadJ; 3-hydroxyacyl-CoA dehydrogenase / enoyl-CoA hydratase / 3-hydroxybutyryl-CoA epimerase / enoyl-CoA isomerase: fadB.
* 3-Oxoadipyl-CoA <=> Succinyl-CoA. Succinyl-CoA + Acetyl-CoA <=> CoA + 3-Oxoadipyl-CoA (R00829, EC 2.3.1.16). Catalysed by acetyl-CoA acyltransferase: fadA, GUY17_10870, fadI.
* Acetate <=> Acetyl-CoA. ATP + Acetate + CoA <=> AMP + Diphosphate + Acetyl-CoA (R00235, EC 6.2.1.1). Catalysed by acetyl-CoA synthetase: acs (GUY17_13050).
* 10-Formyltetrahydrofolate <=> 5,10-Methenyltetrahydrofolate. 5,10-Methenyltetrahydrofolate + H2O <=> 10-Formyltetrahydrofolate + H+ (R01655, EC 3.5.4.9). Catalysed by methylenetetrahydrofolate dehydrogenase (NADP+) / methenyltetrahydrofolate cyclohydrolase: folD (GUY17_07090).
* 5,10-Methenyltetrahydrofolate <=> 5,10-Methylenetetrahydrofolate. 5,10-Methylenetetrahydrofolate + NADP+ <=> 5,10-Methenyltetrahydrofolate + NADPH (R01220, EC 1.5.1.5). Catalysed by methylenetetrahydrofolate dehydrogenase (NADP+) / methenyltetrahydrofolate cyclohydrolase: folD.
* 5,10-Methylenetetrahydrofolate <=> 5-Methyltetrahydrofolate. 5-Methyltetrahydrofolate + NAD+ <=> 5,10-Methylenetetrahydrofolate + NADH + H+ (R07168, EC 1.5.1.54). Catalysed by methylenetetrahydrofolate reductase (NADH): metF (GUY17_18365).
* (2R)-3-Sulfolactate <=> 3-Sulfopyruvate. (2R)-3-Sulfolactate + NAD+ <=> 3-Sulfopyruvate + NADH + H+ (R07136, EC 1.1.1.37). Catalysed by malate dehydrogenase: mdh.
* L-Aspartate <=> 4-Phospho-L-aspartate. ATP + L-Aspartate <=> ADP + 4-Phospho-L-aspartate (R00480, EC 2.7.2.4). Catalysed by aspartate kinase: lysC (GUY17_02920); bifunctional aspartokinase / homoserine dehydrogenase 1: thrA (GUY17_15580); bifunctional aspartokinase / homoserine dehydrogenase 2: GUY17_18380.
* 4-Phospho-L-aspartate <=> L-Aspartate 4-semialdehyde. L-Aspartate 4-semialdehyde + Orthophosphate + NADP+ <=> 4-Phospho-L-aspartate + NADPH + H+ (R02291, EC 1.2.1.11). Catalysed by aspartate-semialdehyde dehydrogenase: GUY17_13500.
* 2-Dehydro-3-deoxy-D-gluconate <=> 2-Dehydro-3-deoxy-6-phospho-D-gluconate. ATP + 2-Dehydro-3-deoxy-D-gluconate <=> ADP + 2-Dehydro-3-deoxy-6-phospho-D-gluconate (R01541, EC 2.7.1.45). Catalysed by 2-dehydro-3-deoxygluconokinase: GUY17_16470.
* S,S-Dimethyl-beta-propiothetin <=> Dimethyl sulfide + Acrylic acid (R02574, EC 4.4.1.3). Catalysed by dimethylpropiothetin dethiomethylase: GUY17_20120.
* 3-Oxopropanoate <=> Acetyl-CoA. 3-Oxopropanoate + CoA + NAD+ <=> Acetyl-CoA + CO2 + NADH + H+ (R00705, EC 1.2.1.18, 1.2.1.27). Catalysed by malonate-semialdehyde dehydrogenase (acetylating) / methylmalonate-semialdehyde dehydrogenase: GUY17_13670, GUY17_16140.
* 3-Oxopropanoate <=> Acetyl-CoA. 3-Oxopropanoate + CoA + NADP+ <=> Acetyl-CoA + CO2 + NADPH + H+ (R00706, EC 1.2.1.18). Catalysed by malonate-semialdehyde dehydrogenase (acetylating) / methylmalonate-semialdehyde dehydrogenase: GUY17_13670, GUY17_16140.
* Oxaloacetate <=> Phosphoenolpyruvate. ATP + Oxaloacetate <=> ADP + Phosphoenolpyruvate + CO2 (R00341, EC 4.1.1.49). Catalysed by phosphoenolpyruvate carboxykinase (ATP): GUY17_00530.
* (S)-Malate <=> Pyruvate + CO2. (S)-Malate + NADP+ <=> Pyruvate + CO2 + NADPH + H+ (R00216, EC 1.1.1.40). Catalysed by malate dehydrogenase (oxaloacetate-decarboxylating)(NADP+): GUY17_19475.
* 3-(Methylthio)propanoyl-CoA <=> 3-(Methylthio)acryloyl-CoA. 3-(Methylthio)propanoyl-CoA + Acceptor <=> 3-(Methylthio)acryloyl-CoA + Reduced acceptor (R11130, EC 1.3.99.41). Catalysed by 3-(methylsulfanyl)propanoyl-CoA dehydrogenase: GUY17_10750, GUY17_11270, GUY17_14685.
* Thiosulfate <=> Tetrathionate. 2 Thiosulfate + 2 Ferricytochrome c <=> Tetrathionate + 2 Ferrocytochrome c (R00029, EC 1.8.2.2). Catalysed by thiosulfate dehydrogenase: GUY17_18355.
* Nitric oxide <=> Nitrous oxide. 2 Nitric oxide + 2 Ferrocytochrome c + 2 H+ <=> Nitrous oxide + 2 Ferricytochrome c + H2O (R00294, EC 1.7.2.5). Catalysed by nitric oxide reductase subunit B: GUY17_17345.
* Glycolate <=> Glyoxylate. Glycolate + NAD+ <=> Glyoxylate + NADH + H+ (R00717, EC 1.1.1.29). Catalysed by glycerate dehydrogenase: GUY17_16295.
* Succinate <=> Fumarate. Succinate + 2 Ferricytochrome c <=> Fumarate + 2 Ferrocytochrome c (R13137, EC 1.3.2.4). Catalysed by fumarate reductase (cytochrome): GUY17_19160.
* Fumarate + Acetoacetate <=> 4-Fumarylacetoacetate. Acetoacetate + Fumarate <=> 4-Fumarylacetoacetate + H2O (R01364, EC 3.7.1.2). Catalysed by fumarylacetoacetate (FAA) hydrolase: GUY17_13710.
* (S)-Malate <=> Glyoxylate. (S)-Malate + CoA <=> Acetyl-CoA + H2O + Glyoxylate (R00472, EC 2.3.3.9). Catalysed by malate synthase: GUY17_03940.
* Pyruvate <=> Phosphoenolpyruvate. ATP + Pyruvate <=> ADP + Phosphoenolpyruvate (R00200, EC 2.7.1.40). Catalysed by pyruvate kinase: pyk (GUY17_09920).
* Pyruvate <=> Acetyl-CoA. Pyruvate + CoA + NAD+ <=> Acetyl-CoA + CO2 + NADH + H+ (R00209, EC 1.2.1.104). Catalysed by pyruvate dehydrogenase E1 component: aceE (GUY17_19570); dihydrolipoyl dehydrogenase: lpdA (GUY17_19560); pyruvate dehydrogenase E2 component (dihydrolipoyllysine-residue acetyltransferase): aceF (GUY17_19565).
* Pyruvate <=> Acetyl-CoA. Acetyl-CoA + Formate <=> CoA + Pyruvate (R00212, EC 2.3.1.54). Catalysed by formate C-acetyltransferase: pflB (GUY17_07710).
* Succinate semialdehyde <=> Succinate. Succinate semialdehyde + NAD+ + H2O <=> Succinate + NADH + H+ (R00713, EC 1.2.1.16). Catalysed by succinate-semialdehyde dehydrogenase / glutarate-semialdehyde dehydrogenase: GUY17_09475, GUY17_10700, GUY17_11645, gabD.
* Succinate semialdehyde <=> Succinate. Succinate semialdehyde + NADP+ + H2O <=> Succinate + NADPH + H+ (R00714, EC 1.2.1.16, 1.2.1.79). Catalysed by succinate-semialdehyde dehydrogenase / glutarate-semialdehyde dehydrogenase: GUY17_09475, GUY17_10700, GUY17_11645, gabD.
* L-Glutamate <=> L-Glutamine. 2 L-Glutamate + NADP+ <=> L-Glutamine + 2-Oxoglutarate + NADPH + H+ (R00114, EC 1.4.1.13). Catalysed by glutamate synthase (NADPH) large chain: gltB; glutamate synthase (NADPH) small chain: GUY17_15810.
* L-Glutamate <=> 2-Oxoglutarate. L-Glutamate + NAD+ + H2O <=> 2-Oxoglutarate + Ammonia + NADH + H+ (R00243, EC 1.4.1.2). Catalysed by glutamate dehydrogenase: GUY17_11885.

Name of this pathway: Microbial metabolism in diverse environments - Shewanella sp. Arc9-LZ
KEGG pathway shea01120
Class: Pathway map
